KBase model GCF_000265405.1: Fatty acid elongation
Organism: Belliella baltica DSM 15883
18 reactions and 6 genes.
The model file names no subsystems; reactions are grouped by the subsystem or pathway that their identifiers have in BiGG, VMH, KEGG or MetaCyc, so a group may be only a fragment of its pathway.

reaction | equation | compartment | EC | gene rule | PMID
(S)-3-Hydroxyhexadecanoyl-CoA:NAD+ oxidoreductase | NAD + (S)-3-Hydroxyhexadecanoyl-CoA <-> NADH + H+ + 3-Oxopalmitoyl-CoA | cytosol | 1.1.1.211, 1.1.1.35 | BELBA_RS14715 and BELBA_RS04975 | -
myristoyl-CoA:acetylCoA C-myristoyltransferase | Acetyl-CoA + Myristoyl-CoA <-> CoA + 3-Oxopalmitoyl-CoA | cytosol | 2.3.1.155, 2.3.1.16 | BELBA_RS04985 | -
Hexanoyl-CoA:acetyl-CoA C-acyltransferase | Acetyl-CoA + Hexanoyl-CoA <-> CoA + 3-Oxooctanoyl-CoA | cytosol | 2.3.1.16 | BELBA_RS04985 | -
(S)-Hydroxyoctanoyl-CoA:NAD+ oxidoreductase | NAD + (S)-Hydroxyoctanoyl-CoA <-> NADH + H+ + 3-Oxooctanoyl-CoA | cytosol | 1.1.1.211, 1.1.1.35 | BELBA_RS14715 and BELBA_RS04975 | -
(S)-Hydroxydecanoyl-CoA hydro-lyase | (S)-Hydroxydecanoyl-CoA <-> H2O + (2E)-Decenoyl-CoA | cytosol | 4.2.1.17, 4.2.1.74 | BELBA_RS01865 and BELBA_RS00500 | -
(S)-3-Hydroxydodecanoyl-CoA hydro-lyase | (S)-3-Hydroxydodecanoyl-CoA <-> H2O + (2E)-Dodecenoyl-CoA | cytosol | 4.2.1.17, 4.2.1.74 | BELBA_RS01865 and BELBA_RS00500 | -
(S)-3-Hydroxytetradecanoyl-CoA:NAD+ oxidoreductase | NAD + (S)-3-Hydroxytetradecanoyl-CoA <-> NADH + H+ + 3-Oxotetradecanoyl-CoA | cytosol | 1.1.1.211, 1.1.1.35 | BELBA_RS14715 and BELBA_RS04975 | -
Lauroyl-CoA:acetyl-CoA C-acyltransferase | Acetyl-CoA + Lauroyl-CoA <-> CoA + 3-Oxotetradecanoyl-CoA | cytosol | 2.3.1.16 | BELBA_RS04985 | -
(S)-3-Hydroxyhexadecanoyl-CoA hydro-lyase | (S)-3-Hydroxyhexadecanoyl-CoA <-> H2O + (2E)-Hexadecenoyl-CoA | cytosol | 4.2.1.17, 4.2.1.74 | BELBA_RS01865 and BELBA_RS00500 | -
(S)-Hydroxydecanoyl-CoA:NAD+ oxidoreductase | NAD + (S)-Hydroxydecanoyl-CoA <-> NADH + H+ + 3-Oxodecanoyl-CoA | cytosol | 1.1.1.211, 1.1.1.35 | BELBA_RS14715 and BELBA_RS04975 | -
Octanoyl-CoA:acetyl-CoA C-acyltransferase | Acetyl-CoA + Octanoyl-CoA <-> CoA + 3-Oxodecanoyl-CoA | cytosol | 2.3.1.16 | BELBA_RS04985 | -
(S)-Hydroxyoctanoyl-CoA hydro-lyase | (S)-Hydroxyoctanoyl-CoA <-> H2O + (2E)-Octenoyl-CoA | cytosol | 4.2.1.17, 4.2.1.74 | BELBA_RS01865 and BELBA_RS00500 | -
Decanoyl-CoA:acetyl-CoA C-acyltransferase | Acetyl-CoA + Decanoyl-CoA <-> CoA + 3-Oxododecanoyl-CoA | cytosol | 2.3.1.16 | BELBA_RS04985 | -
(S)-3-Hydroxydodecanoyl-CoA:NAD+ oxidoreductase | NAD + (S)-3-Hydroxydodecanoyl-CoA <-> NADH + H+ + 3-Oxododecanoyl-CoA | cytosol | 1.1.1.211, 1.1.1.35 | BELBA_RS14715 and BELBA_RS04975 | -
(S)-Hydroxyhexanoyl-CoA:NAD+ oxidoreductase | NAD + (S)-Hydroxyhexanoyl-CoA <-> NADH + H+ + 3-Oxohexanoyl-CoA | cytosol | 1.1.1.211, 1.1.1.35 | BELBA_RS14715 and BELBA_RS04975 | -
butanoyl-CoA:acetyl-CoA C-butanoyltransferase | Acetyl-CoA + Butyryl-CoA <-> CoA + 3-Oxohexanoyl-CoA | cytosol | 2.3.1.16, 2.3.1.9 | BELBA_RS04985 or (BELBA_RS04985 and BELBA_RS15680) | -
(S)-3-Hydroxytetradecanoyl-CoA hydro-lyase | (S)-3-Hydroxytetradecanoyl-CoA <-> H2O + (2E)-Tetradecenoyl-CoA | cytosol | 4.2.1.17, 4.2.1.74 | BELBA_RS01865 and BELBA_RS00500 | -
(S)-Hydroxyhexanoyl-CoA hydro-lyase | (S)-Hydroxyhexanoyl-CoA -> H2O + (2E)-Hexenoyl-CoA | cytosol | 4.2.1.-, 4.2.1.17, 4.2.1.74 | - | -